ATP-driven transport in an organism or community that the file does not name
Subsystem of SRR9205777.asm1 (Gibbons-Lab/2021_microbiome_course_data), a genome-scale metabolic model of an organism or community that the file does not name. It holds 11 reactions and 10 genes.
The model file names no subsystems; reactions are grouped by the subsystem or pathway that their identifiers have in BiGG, VMH, KEGG or MetaCyc, so a group may be only a fragment of its pathway.

1. L-arginine transport via ABC system (ARGabc), EC 3.6.3.21
   L-Arginine [extracellular space] + ATP [cytosol] + H2O [cytosol] -> ADP [cytosol] + L-Arginine [cytosol] + H+ [cytosol] + Phosphate [cytosol]
   Genes: k141_16_133 or k141_31_63 or k141_35_45 or k141_71_60 or k141_7_8

2. L-asparagine transport via ABC system (ASNabc)
   L-Asparagine [extracellular space] + ATP [cytosol] + H2O [cytosol] -> ADP [cytosol] + L-Asparagine [cytosol] + H+ [cytosol] + Phosphate [cytosol]
   Genes: k141_16_133 or k141_35_45 or k141_7_8

3. Glycine transport via ABC system (GLYabc)
   ATP [cytosol] + Glycine [extracellular space] + H2O [cytosol] -> ADP [cytosol] + Glycine [cytosol] + H+ [cytosol] + Phosphate [cytosol]
   Genes: k141_16_133 or k141_35_45 or k141_7_8

4. L-lysine transport via ABC system (LYSabc), EC 3.6.3.21
   ATP [cytosol] + H2O [cytosol] + L-Lysine [extracellular space] -> ADP [cytosol] + H+ [cytosol] + L-Lysine [cytosol] + Phosphate [cytosol]
   Genes: k141_16_133 or k141_35_45 or k141_7_8

5. NAabc
   ATP [cytosol] + H2O [cytosol] + Sodium [extracellular space] -> ADP [cytosol] + H+ [cytosol] + Sodium [cytosol] + Phosphate [cytosol]
   Genes: k141_16_187 or k141_66_39

6. NO3abc
   ATP [cytosol] + H2O [cytosol] + Nitrate [extracellular space] -> ADP [cytosol] + H+ [cytosol] + Nitrate [cytosol] + Phosphate [cytosol]
   Genes: k141_70_5 or (k141_70_3 and k141_70_5)

7. PHEabc
   ATP [cytosol] + H2O [cytosol] + L-Phenylalanine [extracellular space] -> ADP [cytosol] + H+ [cytosol] + L-Phenylalanine [cytosol] + Phosphate [cytosol]
   Genes: k141_16_133 or k141_35_45 or k141_7_8

8. L-serine transport via ABC system (SERabc)
   ATP [cytosol] + H2O [cytosol] + L-Serine [extracellular space] -> ADP [cytosol] + H+ [cytosol] + Phosphate [cytosol] + L-Serine [cytosol]
   Genes: k141_16_133 or k141_35_45 or k141_7_8

9. L-threonine transport via ABC system (THRabc)
   ATP [cytosol] + H2O [cytosol] + L-Threonine [extracellular space] -> ADP [cytosol] + H+ [cytosol] + Phosphate [cytosol] + L-Threonine [cytosol]
   Genes: k141_16_133 or k141_35_45 or k141_7_6 or k141_7_8

10. TRPabc
   ATP [cytosol] + H2O [cytosol] + L-Tryptophan [extracellular space] -> ADP [cytosol] + H+ [cytosol] + Phosphate [cytosol] + L-Tryptophan [cytosol]
   Genes: k141_16_133 or k141_35_45 or k141_7_8

11. TYRabc
   ATP [cytosol] + H2O [cytosol] + L-Tyrosine [extracellular space] -> ADP [cytosol] + H+ [cytosol] + Phosphate [cytosol] + L-Tyrosine [cytosol]
   Genes: k141_16_133 or k141_35_45 or k141_7_8